One subsystem of Model Exported from COBRA Toolbox (hongzhonglu/yeast_GEM_multi_omics_analysis), a genome-scale metabolic model of Saccharomyces cerevisiae S288C: 27 reactions and 3 genes.

- 1D-myo-inositol 1-phosphate (s_0127) <-> 1D-myo-inositol 1-phosphate (s_0126) in the cytoplasm. 1D-myo-inositol 1-phosphate transport, no gene assigned.
- ADP (s_0394) <-> ADP (s_0395) in the cytoplasm. ADP transport, no gene assigned.
- ATP (s_0434) <-> ATP (s_0435) in the cytoplasm. ATP transport, no gene assigned.
- carbon dioxide (s_0456) <-> carbon dioxide (s_0457) in the cytoplasm. CO2 transport, no gene assigned.
- coenzyme A (s_0529) <-> coenzyme A (s_0530) in the cytoplasm. coenzyme A transport, no gene assigned.
- dolichyl phosphate (s_0645) <-> dolichyl phosphate (s_0646) in the cytoplasm. dolichol phosphate transport, no gene assigned.
- ergosta-5,7,22,24(28)-tetraen-3beta-ol (s_0662) <-> ergosta-5,7,22,24(28)-tetraen-3beta-ol (s_0663) in the cytoplasm. ergosta-5,6,22,24,(28)-tetraen-3beta-ol transport, no gene assigned.
- ergosterol (s_0667) <-> ergosterol (s_0666) in the cytoplasm. ergosterol transport, no gene assigned.
- H+ (s_0794) <-> H+ (s_0795) in the cytoplasm. H+ diffusion, no gene assigned.
- hexacosanoyl-CoA (s_0816) <-> hexacosanoyl-CoA (s_0817) in the cytoplasm. hexacosanoyl-CoA transport, no gene assigned.
- mannan (s_1107) <-> mannan (s_1108) in the cytoplasm. mannan transport, no gene assigned.
- NADP(+) (s_1207) <-> NADP(+) (s_1208) in the cytoplasm. NADP(+) transport, no gene assigned.
- NADPH (s_1212) <-> NADPH (s_1213) in the cytoplasm. NADPH transport, no gene assigned.
- oxygen (s_1275) <-> oxygen (s_1276) in the cytoplasm. O2 transport, no gene assigned.
- palmitoyl-CoA (s_1302) <-> palmitoyl-CoA (s_1303) in the cytoplasm. palmitoyl-CoA transport, no gene assigned.
- squalene (s_1447) <-> squalene (s_1448) in the cytoplasm. squalene transport, no gene assigned.
- (S)-2,3-epoxysqualene (s_0038) <-> (S)-2,3-epoxysqualene (s_0037) in the cytoplasm. squalene-2,3-epoxide transport, no gene assigned.
- tetracosanoyl-CoA (s_1479) <-> tetracosanoyl-CoA (s_1480) in the cytoplasm. tetracosanoyl-CoA transport, no gene assigned.
- H2O (s_0803) <-> H2O (s_0804) in the cytoplasm. water diffusion, encoded by AQY2 [YLL052C] or AQY1 [YPR192W].
- long-chain base backbone (s_3726) -> long-chain base backbone (s_3727) in the cytoplasm. long-chain base transport, no gene assigned. pseudo-reaction part of the SLIMEr formalism (PR #112); units in mg/gDWh
- long-chain base phosphate backbone (s_3728) -> long-chain base phosphate backbone (s_3729) in the cytoplasm. long-chain base phosphate transport, no gene assigned. pseudo-reaction part of the SLIMEr formalism (PR #112); units in mg/gDWh
- ATP + H2O + Mn(2+) <-> ADP + H+ + phosphate + Mn(2+) in the cytoplasm. Manganese-transporting ATPase 1 (EC 3.6.3.-), encoded by SPF1 [YEL031W]. added after new annotation (PR #142)
- acetate (s_0362) <-> acetate (s_0363) in the cytoplasm. acetate transport, no gene assigned.
- H+ (s_0794) + O-phosphoethanolamine (s_1239) <-> H+ (s_0795) + O-phosphoethanolamine (s_1240) in the cytoplasm. O-phosphoethanolamine transport, no gene assigned.
- UMP (s_1545) <-> UMP (s_3781) in the cytoplasm. UMP transport, no gene assigned.
- glutathione (s_0750) <-> glutathione (s_3831) in the cytoplasm. glutathione transport, no gene assigned.
- UDP-D-glucose (s_1543) <-> UDP-D-glucose (s_4015) in the cytoplasm. UDP-D-glucose transport, no gene assigned.

Subsystem: Transport [c, er]